One subsystem of SRR9206504.asm1 (Gibbons-Lab/2021_microbiome_course_data), a genome-scale metabolic model of an organism or community that the file does not name: 5 reactions and 5 genes.
The model file names no subsystems; reactions are grouped by the subsystem or pathway that their identifiers have in BiGG, VMH, KEGG or MetaCyc, so a group may be only a fragment of its pathway.

1. Malic enzyme (NAD), EC 1.1.1.38, 1.1.1.39
   L-Malate + Nicotinamide adenine dinucleotide => CO2 + Nicotinamide adenine dinucleotide - reduced + Pyruvate  (cytosol)
   Genes: k141_33_52
   Rhea 12653, 12654; KEGG R00214; MetaNetX MNXR101446

2. Malic enzyme (NADP), EC 1.1.1.40
   L-Malate + Nicotinamide adenine dinucleotide phosphate => CO2 + Nicotinamide adenine dinucleotide phosphate - reduced + Pyruvate  (cytosol)
   Genes: k141_33_52
   Rhea 18253, 18254; KEGG R00216; MetaNetX MNXR101443

3. Inorganic diphosphatase, EC 3.6.1.1
   H2O + Diphosphate => H+ + 2 Phosphate  (cytosol)
   Genes: k141_38_38 or k141_82_75 or k141_91_160
   Rhea 24576, 24577; KEGG R00004; MetaNetX MNXR100808

4. Inorganic triphosphatase, EC 3.6.1.25
   H2O + Inorganic triphosphate => H+ + Phosphate + Diphosphate  (cytosol)
   Genes: k141_91_160
   Rhea 14157, 14158; KEGG R00138; MetaNetX MNXR103069

5. Phosphoenolpyruvate carboxykinase, EC 4.1.1.49
   ATP + Oxaloacetate => ADP + CO2 + Phosphoenolpyruvate  (cytosol)
   Genes: k141_11_438
   Rhea 18617, 18618; KEGG R00341; MetaNetX MNXR103099

Genes: k141_33_52, k141_38_38, k141_82_75, k141_91_160, k141_11_438

Subsystem: Anaplerotic Reactions